One subsystem of AGORA2 Escherichia coli DH1, a genome-scale metabolic model of Escherichia coli DH1, version 2.01: 20 reactions and 16 genes.

1. 1-deoxy-D-xylulose 5-phosphate synthase, EC 4.1.3.37
   Glyceraldehyde 3-phosphate + H+ + Pyruvate → CO2 + 1-deoxy-D-xylulose 5-phosphate  (cytosol)
   Genes: 536056.3.3371.peg

2. 1-deoxy-D-xylulose reductoisomerase, reversible, EC 1.1.1.267
   1-deoxy-D-xylulose 5-phosphate + H+ + NADPH ⇌ 2-C-methyl-D-erythritol 4-phosphate + NADP+  (cytosol)
   Genes: ECDH1ME8569_RS00875 or WP_000811923.1

3. 2-C-methyl-D-erythritol 4-phosphate cytidylyltransferase, EC 2.7.7.60
   2-C-methyl-D-erythritol 4-phosphate + CTP + H+ → 4-(cytidine 5-diphospho)-2-C-methyl-D-erythritol + Diphosphate  (cytosol)
   Genes: ECDH1ME8569_RS14120 or WP_000246138.1

4. 4-(cytidine 5-diphospho)-2-C-methyl-D-erythritol kinase, EC 2.7.1.148
   4-(cytidine 5-diphospho)-2-C-methyl-D-erythritol + ATP → 2-phospho-4-(cytidine 5-diphospho)-2-C-methyl-D-erythritol + ADP + H+  (cytosol)
   Genes: ECDH1ME8569_RS06125

5. 2-C-methyl-D-erythritol 2,4-cyclodiphosphate synthase, EC 4.6.1.12
   2-phospho-4-(cytidine 5-diphospho)-2-C-methyl-D-erythritol → 2-C-methyl-D-erythritol 2,4-cyclodiphosphate + CMP  (cytosol)
   Genes: WP_001219242.1 or ECDH1ME8569_RS14115

6. 2C-methyl-D-erythritol 2,4 cyclodiphosphate dehydratase, EC 1.17.7.1
   2-C-methyl-D-erythritol 2,4-cyclodiphosphate + NADH → 1-hydroxy-2-methyl-2-(E)-butenyl 4-diphosphate + H2O + NAD+  (cytosol)
   Genes: ECDH1ME8569_RS12945

7. 1-hydroxy-2-methyl-2-(E)-butenyl 4-diphosphate reductase (dmpp), EC 1.17.1.2
   1-hydroxy-2-methyl-2-(E)-butenyl 4-diphosphate + H+ + NADH → Dimethylallyl diphosphate + H2O + NAD+  (cytosol)
   Genes: WP_001166395.1 or ECDH1ME8569_RS00140

8. Dimethylallyl-diphosphate:aspulvinone-E dimethylallyltransferase
   Aspulvinone E + 2 Dimethylallyl diphosphate ⇌ Aspulvinone H + 2 Diphosphate  (cytosol)
   Genes: ECDH1ME8569_RS20815

9. 4-hydroxy-3-methylbut-2-enyl diphosphate reductase (NADP), reversible, EC 1.17.1.2
   1-hydroxy-2-methyl-2-(E)-butenyl 4-diphosphate + H+ + NADPH ⇌ Dimethylallyl diphosphate + H2O + NADP+  (cytosol)
   Genes: ECDH1ME8569_RS00140 or WP_001166395.1

10. dimethylallyl-diphosphate:leachianone-G 2-dimethylallyltransferase
   Dimethylallyl diphosphate + Leachianone G ⇌ Diphosphate + Sophoraflavanone G  (cytosol)
   Genes: ECDH1ME8569_RS21515

11. dimethylallyl-diphosphate:naringenin 8-dimethylallyltransferase
   Dimethylallyl diphosphate + Naringenin ⇌ Flavaprenin + Diphosphate  (cytosol)
   Genes: ECDH1ME8569_RS20230

12. 1-hydroxy-2-methyl-2-(E)-butenyl 4-diphosphate reductase (ipdp), EC 1.17.1.2
   1-hydroxy-2-methyl-2-(E)-butenyl 4-diphosphate + H+ + NADH → H2O + Isopentenyl diphosphate + NAD+  (cytosol)
   Genes: WP_001166395.1 or ECDH1ME8569_RS00140

13. geranylgeranyltranstransferase, EC 2.5.1.81
   2-trans,6-trans,10-trans-geranylgeranyl diphosphate(3-) + Isopentenyl diphosphate → all-trans-Pentaprenyl diphosphate + Diphosphate  (cytosol)
   Genes: ECDH1ME8569_RS16345

14. trans-pentaprenyltranstransferase, EC 2.5.1.90
   Isopentenyl diphosphate + all-trans-Pentaprenyl diphosphate → all-trans-Hexaprenyl diphosphate + Diphosphate  (cytosol)
   Genes: ECDH1ME8569_RS16345

15. trans-hexaprenyltranstransferase, EC 2.5.1.30
   all-trans-Hexaprenyl diphosphate + Isopentenyl diphosphate → all-trans-Heptaprenyl diphosphate + Diphosphate  (cytosol)
   Genes: ECDH1ME8569_RS16345

16. all-trans-Heptaprenyltransferase, EC 2.5.1.90
   all-trans-Heptaprenyl diphosphate + Isopentenyl diphosphate → all-trans-Octaprenyl diphosphate + Diphosphate  (cytosol)
   Genes: ECDH1ME8569_RS16345

17. prenyl transferase, EC 2.5.1.30
   Farnesyl diphosphate + 4 Isopentenyl diphosphate → all-trans-Heptaprenyl diphosphate + 4 Diphosphate  (cytosol)

18. isopentenyl-diphosphateNAD(P)+ oxidoreductase, EC 1.17.1.2
   1-hydroxy-2-methyl-2-(E)-butenyl 4-diphosphate + H+ + NADPH → H2O + Isopentenyl diphosphate + NADP+  (cytosol)
   Genes: ECDH1ME8569_RS00140 or WP_001166395.1

19. S-prenyl-L-cysteine:oxygen oxidoreductase
   H2O + O2 + Prenyl-L-cysteine → L-cysteine + Hydrogen peroxide + Prenal  (cytosol)
   Genes: WP_001295196.1

20. solanesyl-diphosphate:4-hydroxybenzoate nonaprenyltransferase
   4-hydroxybenzoate + all-trans-Nonaprenyl diphosphate; solanesyl diphosphate ⇌ Nonaprenyl-4-hydroxybenzoate + Diphosphate  (cytosol)
   Genes: ECDH1ME8569_RS20815

Subsystem: Terpenoid backbone biosynthesis